Pathway: Bacterial secretion system - Rhizobium sp. S41
KEGG pathway rhv03070
Organism: Rhizobium sp. S41 (Prokaryotes > Bacteria > Alphaproteobacteria > Rhizobium)
Projected from a reference pathway through KEGG orthologs, so not all of it need apply to this organism.
Class: Environmental Information Processing > Membrane transport

Gram-negative bacteria secrete a wide range of proteins whose functions include biogenesis of organelles, such as pilli and flagella, nutrient acquisition, virulence, and efflux of drugs and other toxins. Six distinct secretion systems have been shown to mediate protein export through the inner and outer membranes of Gram-negative bacteria. These pathways are highly conserved throughout the Gram-negative bacterial species. In Gram-positive bacteria, secreted proteins are commonly translocated across the single membrane by the Sec pathway or the two-arginine (Tat) pathway.

## Genes
- BA939_26050: secretion protein HylD [K11003]
- BA939_26045: peptidase C39 [K11004]
- BA939_02505: protein translocase subunit SecDF [K12257]
- BA939_04435: preprotein translocase subunit SecE [K03073]
- BA939_02755: preprotein translocase subunit SecG [K03075]
- BA939_04250: preprotein translocase subunit SecY [K03076]
- BA939_02510: preprotein translocase subunit YajC [K03210]
- BA939_10590: membrane protein insertase YidC [K03217]
- BA939_24445: preprotein translocase subunit SecA [K03070; EC 7.4.2.8]
- BA939_08065: signal recognition particle-docking protein FtsY [K03110]
- BA939_08775: protein-export chaperone SecB [K03071]
- BA939_08085: signal recognition particle protein [K03106; EC 3.6.5.4]
- BA939_03140: preprotein translocase subunit TatA [K03116]
- BA939_03135: twin arginine-targeting protein translocase TatB [K03117]
- BA939_03130: twin arginine-targeting protein translocase TatC [K03118]
- BA939_15750: VIRB2 type IV secretion [K03197]
- BA939_15745: hypothetical protein [K03198]
- BA939_15710: conjugal transfer protein TrbG [K03204]
- BA939_15720: conjugal transfer protein TrbL [K03201]
- BA939_15715: type VI secretion protein [K03203]
- BA939_15705: conjugal transfer protein TrbI [K03195]
- BA939_15740: type VI secretion protein [K03199; EC 7.4.2.8]
- BA939_15700: P-type DNA transfer ATPase VirB11 [K03196; EC 7.4.2.8]
- BA939_15070: Ti-type conjugative transfer system protein TraG [K03205; EC 7.4.2.8]
- BA939_15695: conjugal transfer protein TraG [K03205; EC 7.4.2.8]
